One subsystem of SRR9219865.asm1 (Gibbons-Lab/2021_microbiome_course_data), a genome-scale metabolic model of an organism or community that the file does not name: 48 reactions and 19 genes.
The model file names no subsystems; reactions are grouped by the subsystem or pathway that their identifiers have in BiGG, VMH, KEGG or MetaCyc, so a group may be only a fragment of its pathway.

- AMP + Inorganic triphosphate <=> ADP + Diphosphate in the cytosol. Adenylate kinase (Inorganic triphosphate) (EC 2.7.4.3), encoded by k141_1457_6.
- AMP + Inorganic triphosphate <=> ADP + Diphosphate in the cytosol. Adenylate kinase (Inorganic triphosphate), encoded by k141_1457_6.
- ADPribose + H2O => AMP + Alpha-D-Ribose 5-phosphate + 2 H+ in the cytosol. ADPribose diphosphatase, encoded by k141_1116_54.
- 5-amino-1-(5-phospho-D-ribosyl)imidazole + ATP + Bicarbonate => 5-amino-1-(5-phospho-D-ribosyl)imidazole-4-carboxylate + ADP + H+ + Phosphate in the cytosol. NCAIR synthetase and NCAIR mutase, encoded by k141_610_10 and k141_610_11.
- ATP + Pyridoxamine => ADP + Pyridoxamine 5'-phosphate + H+ in the cytosol. ATP pyridoxal 5'-phosphotransferase, encoded by k141_1407_7.
- ATP + CO2 + Ammonium => ADP + Carbamoyl phosphate + 2 H+ in the cytosol. Carbamate kinase, encoded by k141_392_65.
- L-Aspartate + Carbamoyl phosphate => N-Carbamoyl-L-aspartate + H+ + Phosphate in the cytosol. Aspartate carbamoyltransferase, encoded by k141_1391_6.
- Cytidine + DTTP <=> CMP + DTDP + H+ in the cytosol. DTTP cytidine 5'-phosphotransferase, encoded by k141_1142_24.
- ATP + Ammonium + UTP => ADP + CTP + 2 H+ + Phosphate in the cytosol. CTP synthase  NH3 (EC 6.3.4.2), encoded by k141_1487_97.
- ATP + Cytidine => ADP + CMP + H+ in the cytosol. Cytidine kinase (ATP), encoded by k141_1142_24.
- Cytidine + GTP => CMP + GDP + H+ in the cytosol. Cytidine kinase (GTP), encoded by k141_1142_24.
- Cytidine + DGTP <=> CMP + DGDP + H+ in the cytosol. Cytidylate kinase (dCMP,dGTP), encoded by k141_1142_24.
- Cytidine + DATP => CMP + DADP + H+ in the cytosol. DATP cytidine 5'-phosphotransferase, encoded by k141_1142_24.
- DATP + Uridine => DADP + UMP + H+ in the cytosol. DATP uridine 5'-phosphotransferase, encoded by k141_1142_24.
- Cytidine + DCTP => CMP + DCDP + H+ in the cytosol. DCTP cytidine 5'-phosphotransferase, encoded by k141_1142_24.
- DGTP + Uridine => DGDP + UMP + H+ in the cytosol. DGTP uridine 5'-phosphotransferase, encoded by k141_1142_24.
- (S)-Dihydroorotate + Nicotinamide adenine dinucleotide => H+ + Nicotinamide adenine dinucleotide - reduced + Orotate in the cytosol. Dihydoorotic acid dehydrogenase NAD, encoded by k141_1318_181.
- ATP + Deoxyribose => 2-Deoxy-D-ribose 5-phosphate + ADP + H+ in the cytosol. Deoxyribokinase, encoded by k141_324_6.
- DTTP + Uridine => DTDP + UMP + H+ in the cytosol. DTTP uridine 5'-phosphotransferase, encoded by k141_1142_24.
- Cytidine + DUTP => CMP + DUDP + H+ in the cytosol. DUTP cytidine 5'-phosphotransferase, encoded by k141_1142_24.
- DUTP + H2O => DUMP + Diphosphate + H+ in the cytosol. DUTP diphosphatase, encoded by k141_1237_26.
- DUMP + H2O => Deoxyuridine + Phosphate in the cytosol. 5'-nucleotidase (dUMP), encoded by k141_418_46.
- Deoxyuridine + Phosphate <=> 2-Deoxy-D-ribose 1-phosphate + Uracil in the cytosol. Deoxyuridine phosphorylase, encoded by k141_869_28 or k141_869_30.
- Deoxyadenosine + Phosphate <=> 2-Deoxy-D-ribose 1-phosphate + Adenine in the cytosol. Purine-nucleoside phosphorylase (Deoxyadenosine), encoded by k141_869_28.
- Deoxyguanosine + Phosphate <=> 2-Deoxy-D-ribose 1-phosphate + Guanine in the cytosol. Purine-nucleoside phosphorylase (Deoxyguanosine), encoded by k141_869_28.
- Deoxyinosine + Phosphate <=> 2-Deoxy-D-ribose 1-phosphate + Hypoxanthine in the cytosol. Purine-nucleoside phosphorylase (Deoxyinosine), encoded by k141_869_28.
- Inosine + Phosphate <=> Hypoxanthine + Alpha-D-Ribose 1-phosphate in the cytosol. Purine-nucleoside phosphorylase (Inosine), encoded by k141_869_28.
- Adenosine + Phosphate <=> Adenine + Alpha-D-Ribose 1-phosphate in the cytosol. Purine-nucleoside phosphorylase (Adenosine), encoded by k141_869_28.
- Phosphate + Xanthosine <=> Alpha-D-Ribose 1-phosphate + Xanthine in the cytosol. Purine-nucleoside phosphorylase (Xanthosine), encoded by k141_869_28.
- Cytidine + Phosphate <=> Cytosine + Alpha-D-Ribose 1-phosphate in the cytosol. Pyrimidine-nucleoside phosphorylase (cytosine), encoded by k141_869_30.
- DUTP + Uridine => DUDP + UMP + H+ in the cytosol. DUTP uridine 5'-phosphotransferase, encoded by k141_1142_24.
- ATP + L-Glutamate + TRNA (Glu) => AMP + L-Glutamyl-tRNA(Glu) + Diphosphate in the cytosol. Glutamyl-tRNA synthetase, encoded by k141_1466_1.
- 5-Methylcytosine + H2O + H+ => Ammonium + Thymine in the cytosol. 5-Methylcytosine aminohydrolase (EC 3.5.4.1), encoded by k141_1540_40.
- DITP(4-) + H2O => DIMP C10H12N4O7P + Diphosphate + H+ in the cytosol. Nucleoside triphosphate pyrophosphorylase (ditp), encoded by k141_66_27.
- H2O + XTP => Diphosphate + Xanthosine 5'-phosphate + H+ in the cytosol. Nucleoside triphosphate pyrophosphorylase (xtp), encoded by k141_66_27.
- DGTP + H2O => DGMP + Diphosphate + H+ in the cytosol. Nucleoside triphosphate pyrophosphorylase (dgtp), encoded by k141_66_27.
- GTP + H2O => GMP + Diphosphate + H+ in the cytosol. Nucleoside triphosphate pyrophosphorylase (gtp), encoded by k141_66_27.
- H2O + UTP => Diphosphate + UMP + H+ in the cytosol. Nucleoside triphosphate pyrophosphorylase (utp), encoded by k141_66_27.
- H2O + ITP => IMP + Diphosphate + H+ in the cytosol. Nucleoside triphosphate pyrophosphorylase (itp), encoded by k141_66_27.
- Guanosine + Phosphate => Guanine + Alpha-D-Ribose 1-phosphate in the cytosol. Purine-nucleoside phosphorylase (Guanosine), encoded by k141_869_28.
- Phosphate + Uridine => Alpha-D-Ribose 1-phosphate + Uracil in the cytosol. Pyrimidine-nucleoside phosphorylase (uracil), encoded by k141_869_30.
- Cytidine + UTP => CMP + UDP + H+ in the cytosol. UTP cytidine 5'-phosphotransferase, encoded by k141_1142_24.
- DCTP + Uridine => DCDP + UMP + H+ in the cytosol. DCTP uridine 5'-phosphotransferase, encoded by k141_1142_24.
- Uridine + UTP => UDP + UMP + H+ in the cytosol. UTP uridine 5'-phosphotransferase, encoded by k141_1142_24.
- ATP + Uridine => ADP + UMP + H+ in the cytosol. Uridine kinase (ATP:Uridine), encoded by k141_1142_24.
- GTP + Uridine => GDP + UMP + H+ in the cytosol. Uridine kinase (GTP:Uridine), encoded by k141_1142_24.
- ITP + Uridine => IDP + UMP + H+ in the cytosol. Uridine kinase (ITP:Uridine), encoded by k141_1142_24.
- Cytidine + ITP => CMP + IDP + H+ in the cytosol. ITP cytidine 5'-phosphotransferase, encoded by k141_78_2.

Subsystem: Nucleotide Metabolism